Amino sugar and nucleotide sugar metabolism in Francisella tularensis subsp. tularensis SCHU S4
Subsystem of Francisella tularensis subsp. tularensis Schu 4 (ModelSEED/ProjectNotebooks), a genome-scale metabolic model of Francisella tularensis subsp. tularensis SCHU S4. It holds 8 reactions and 8 genes.
The model file names no subsystems; reactions are grouped by the subsystem or pathway that their identifiers have in BiGG, VMH, KEGG or MetaCyc, so a group may be only a fragment of its pathway.

- H2O + N-Acetyl-D-glucosamine 6-phosphate <=> Acetate + D-Glucosamine phosphate in the cytosol. N-Acetyl-D-glucosamine-6-phosphate amidohydrolase (EC 3.5.1.25), encoded by peg_1310.
- D-Glucosamine phosphate + H2O => NH3 + D-fructose-6-phosphate in the cytosol. D-Glucosamine-6-phosphate ketol-isomerase(deaminating) (EC 3.5.99.6), encoded by peg_253.
- D-Glucosamine1-phosphate <=> D-Glucosamine phosphate in the cytosol. D-Glucosamine 1-phosphate 1,6-phosphomutase (EC 5.4.2.10), encoded by peg_480.
- Acetyl-CoA + D-Glucosamine1-phosphate => H+ + CoA + N-Acetyl-D-glucosamine1-phosphate in the cytosol. Acetyl-CoA:D-glucosamine-1-phosphate N-acetyltransferase (EC 2.3.1.157), encoded by peg_934.
- UTP + N-Acetyl-D-glucosamine1-phosphate <=> PPi + UDP-N-acetylglucosamine in the cytosol. UTP:N-acetyl-alpha-D-glucosamine-1-phosphate uridylyltransferase (EC 2.7.7.23), encoded by peg_934.
- UDP-N-acetylglucosamine <=> UDP-N-acetyl-D-galactosamine in the cytosol. UDP-N-acetyl-D-glucosamine 4-epimerase (EC 5.1.3.2, 5.1.3.7), encoded by peg_561 or peg_1118.
- UDP-N-acetylglucosamine + Phosphoenolpyruvate <=> Phosphate + H+ + UDP-N-acetylglucosamine enolpyruvate in the cytosol. Phosphoenolpyruvate:UDP-N-acetyl-D-glucosamine (EC 2.5.1.7), encoded by peg_859.
- H+ + NADPH + UDP-N-acetylglucosamine enolpyruvate => UDP-MurNAc + NADP in the cytosol. UDP-N-acetylmuramate:NADP+ oxidoreductase (EC 1.1.1.158, 1.3.1.98), encoded by peg_858.

Genes: peg_253, peg_1310, peg_480, peg_934, peg_561, peg_1118, peg_859, peg_858